Pathway: Arginine and proline metabolism - Corynebacterium diphtheriae NCTC 13129
KEGG pathway cdi00330
Organism: Corynebacterium diphtheriae NCTC 13129 (Prokaryotes > Bacteria > Actinomycetota > Corynebacterium)
Projected from a reference pathway through KEGG orthologs, so not all of it need apply to this organism.
Class: Metabolism > Amino acid metabolism

## Proline biosynthesis, glutamate => proline (module M00015, complete in this genome)
Step 1: L-Glutamate => L-Glutamyl 5-phosphate. ATP + L-Glutamate <=> ADP + L-Glutamyl 5-phosphate (R00239, EC 2.7.2.11). Catalysed by glutamate 5-kinase: proB (DIP1777).
Step 2: L-Glutamyl 5-phosphate => L-Glutamate 5-semialdehyde. L-Glutamate 5-semialdehyde + Orthophosphate + NADP+ <=> L-Glutamyl 5-phosphate + NADPH + H+ (R03313, EC 1.2.1.41). Catalysed by glutamate-5-semialdehyde dehydrogenase: proA (DIP1776).
Step 3: L-Glutamate 5-semialdehyde <=> (S)-1-Pyrroline-5-carboxylate. L-Glutamate 5-semialdehyde <=> (S)-1-Pyrroline-5-carboxylate + H2O (R03314). Non-enzymatic.
Step 4: (S)-1-Pyrroline-5-carboxylate <=> L-Proline. L-Proline + NADP+ <=> (S)-1-Pyrroline-5-carboxylate + NADPH + H+ (R01251, EC 1.5.1.2). Catalysed by pyrroline-5-carboxylate reductase: proC (DIP0394).

## Further reactions
- (S)-1-Pyrroline-5-carboxylate <=> L-Proline. L-Proline + NAD+ <=> (S)-1-Pyrroline-5-carboxylate + NADH + H+ (R01248, EC 1.5.1.2). Catalysed by pyrroline-5-carboxylate reductase: proC.
- L-1-Pyrroline-3-hydroxy-5-carboxylate => Hydroxyproline. Hydroxyproline + NAD+ <=> L-1-Pyrroline-3-hydroxy-5-carboxylate + NADH + H+ (R03291, EC 1.5.1.2). Catalysed by pyrroline-5-carboxylate reductase: proC.
- L-1-Pyrroline-3-hydroxy-5-carboxylate => Hydroxyproline. Hydroxyproline + NADP+ <=> L-1-Pyrroline-3-hydroxy-5-carboxylate + NADPH + H+ (R03293, EC 1.5.1.2). Catalysed by pyrroline-5-carboxylate reductase: proC.

## Modules complete in this genome
- Proline biosynthesis, glutamate => proline (M00015)
